# Cardiolipin Biosynthesis CL(18:1(9Z)/18:0/18:1(9Z)/20:4(5Z,8Z,11Z,14Z)) (SMP0094428, PW095449)

Organism: Rattus norvegicus
Category: Metabolic

## Reactions
1. NADH + Dihydroxyacetone phosphate + Hydrogen Ion => NAD + Glycerol 3-phosphate; catalysed by Glycerol-3-phosphate dehydrogenase [NAD(+)], cytoplasmic (Gpd1l)
2. Oleoyl-CoA + Glycerol 3-phosphate => Coenzyme A + LPA(18:1(9Z)/0:0); catalysed by Glycerol-3-phosphate acyltransferase 2, mitochondrial (Gpat2)
3. LPA(18:1(9Z)/0:0) + Stearoyl-CoA => Coenzyme A + PA(18:1(9Z)/18:0); catalysed by 1-acylglycerol-3-phosphate O-acyltransferase 1
4. Transport: PA(18:1(9Z)/18:0) [Mitochondrial Outer Membrane] => PA(18:1(9Z)/18:0) [Mitochondrial Inner Membrane]
5. Cytidine triphosphate + PA(18:1(9Z)/18:0) => CDP-DG(18:1(9Z)/18:0) + Pyrophosphate; catalysed by Phosphatidate cytidylyltransferase (Cds2); EC 2.7.7.41
6. CDP-DG(18:1(9Z)/18:0) + Glycerol 3-phosphate => Cytidine monophosphate + PGP(18:1(9Z)/18:0); catalysed by CDP-diacylglycerol--glycerol-3-phosphate 3-phosphatidyltransferase (Pgs1); EC 2.7.8.5
7. Water + PGP(18:1(9Z)/18:0) => PG(18:1(9Z)/18:0) + Phosphate; catalysed by Phosphatidylglycerophosphatase and protein-tyrosine phosphatase 1 (Ptpmt1)
8. PG(18:1(9Z)/18:0) + CDP-DG(18:1(9Z)/20:4(5Z,8Z,11Z,14Z)) => Cytidine monophosphate + CL(18:1(9Z)/18:0/18:1(9Z)/20:4(5Z,8Z,11Z,14Z)); catalysed by Cardiolipin synthase (CMP-forming) (Crls1)

## Linked pathways
Glycolysis via Dihydroxyacetone phosphate

## Proteins
Phosphatidate cytidylyltransferase (Cds2, G3V8W2); Phosphatidylglycerophosphatase and protein-tyrosine phosphatase 1 (Ptpmt1, G3V7B6); CDP-diacylglycerol--glycerol-3-phosphate 3-phosphatidyltransferase (Pgs1, D4A5W8); Cardiolipin synthase (CMP-forming) (Crls1, Q5U2V5); Glycerol-3-phosphate dehydrogenase [NAD(+)] (Gpd1l, D3ZAP9); Glycerol-3-phosphate acyltransferase 2, mitochondrial (Gpat2, D3ZI76); 1-acylglycerol-3-phosphate O-acyltransferase 1

## Metabolites
CDP-DG(18:1(9Z)/18:0); CDP-DG(18:1(9Z)/20:4(5Z,8Z,11Z,14Z)); CL(18:1(9Z)/18:0/18:1(9Z)/20:4(5Z,8Z,11Z,14Z)); Coenzyme A; Cytidine monophosphate; Cytidine triphosphate; Dihydroxyacetone phosphate; Glycerol 3-phosphate; Hydrogen Ion; LPA(18:1(9Z)/0:0); NAD; NADH; Oleoyl-CoA; PA(18:1(9Z)/18:0); PG(18:1(9Z)/18:0); PGP(18:1(9Z)/18:0); Phosphate; Pyrophosphate; Stearoyl-CoA; Water

## Summary
Cardiolipin (CL) is an important component of the inner mitochondrial membrane where it constitutes about 20% of the total lipid composition. It is essential for the optimal function of numerous enzymes that are involved in mitochondrial energy metabolism (Wikipedia). Cardiolipin biosynthesis occurs mainly in the mitochondria, but there also exists an alternative synthesis route for CDP-diacylglycerol that takes place in the endoplasmic reticulum. This second route may supplement this pathway. All membrane-localized enzymes are coloured dark green in the image. First, dihydroxyacetone phosphate (or glycerone phosphate) from glycolysis is used by the cytosolic enzyme glycerol-3-phosphate dehydrogenase [NAD(+)] to synthesize sn-glycerol 3-phosphate. Second, the mitochondrial outer membrane enzyme glycerol-3-phosphate acyltransferase esterifies an acyl-group to the sn-1 position of sn-glycerol 3-phosphate to form 1-acyl-sn-glycerol 3-phosphate (lysophosphatidic acid or LPA). Third, the enzyme 1-acyl-sn-glycerol-3-phosphate acyltransferase converts LPA into phosphatidic acid (PA or 1,2-diacyl-sn-glycerol 3-phosphate) by esterifying an acyl-group to the sn-2 position of the glycerol backbone. PA is then transferred to the inner mitochondrial membrane to continue cardiolipin synthesis. Fourth, magnesium-dependent phosphatidate cytidylyltransferase catalyzes the conversion of PA into CDP-diacylglycerol. Fifth, CDP-diacylglycerol--glycerol-3-phosphate 3-phosphatidyltransferase synthesizes phosphatidylglycerophosphate (PGP). Sixth, phosphatidylglycerophosphatase and protein-tyrosine phosphatase dephosphorylates PGP to form phosphatidylglycerol (PG). Last, cardiolipin synthase catalyzes the synthesis of cardiolipin by transferring a phosphatidyl group from a second CDP-diacylglycerol to PG. It requires a divalent metal cation cofactor.